Glycerophospholipid metabolism in Lactiplantibacillus plantarum
Subsystem of Lactobacillus plantarum strain Nizo2753 (Tjmoutinho/Lactobacillus), a genome-scale metabolic model of Lactiplantibacillus plantarum. It holds 10 reactions and 11 genes.
The model file names no subsystems; reactions are grouped by the subsystem or pathway that their identifiers have in BiGG, VMH, KEGG or MetaCyc, so a group may be only a fragment of its pathway.

1. sn-Glycero-3-phosphocholine glycerophosphohydrolase (rxn00758_c), EC 3.1.4.2, 3.1.4.46
   H2O + Glycerophosphocholine → H+ + Glycerol-3-phosphate + Choline  (cytosol)
   Genes: 1590_._209_._peg_._2944 or 1590_._209_._peg_._546 or 1590_._209_._peg_._726

2. sn-Glycerol-3-phosphate:oxygen 2-oxidoreductase (rxn00614_c), EC 1.1.3.21
   O2 + Glycerol-3-phosphate → H2O2 + Glycerone-phosphate  (cytosol)
   Genes: 1590_._209_._peg_._839

3. sn-Glycerol-3-phosphate:NADP+ 2-oxidoreductase (rxn00612_c), EC 1.1.1.94
   NADP + Glycerol-3-phosphate ⇌ NADPH + H+ + Glycerone-phosphate  (cytosol)
   Genes: 1590_._209_._peg_._2357 or 1590_._209_._peg_._2357

4. sn-Glycerol-3-phosphate:NAD+ 2-oxidoreductase (rxn00611_c), EC 1.1.1.8, 1.1.1.94
   NAD + Glycerol-3-phosphate ⇌ NADH + H+ + Glycerone-phosphate  (cytosol)
   Genes: 1590_._209_._peg_._2357 or 1590_._209_._peg_._2357

5. Acyl-CoA:glycerone-phosphate O-acyltransferase (rxn05919_c), EC 2.3.1.42
   Glycerone-phosphate + Acyl-CoA ⇌ CoA + Acylglycerone phosphate  (cytosol)
   Genes: 1590_._209_._peg_._2980

6. sn-Glycero-3-phosphoethanolamine glycerophosphohydrolase (rxn01073_c), EC 3.1.4.2, 3.1.4.46
   H2O + Glycerophosphoethanolamine ⇌ H+ + Glycerol-3-phosphate + Aminoethanol  (cytosol)
   Genes: 1590_._209_._peg_._2944 or 1590_._209_._peg_._546 or 1590_._209_._peg_._726

7. CTP:sn-glycerol-3-phosphate cytidylyltransferase (rxn00621_c), EC 2.7.7.39
   CTP + Glycerol-3-phosphate ⇌ PPi + CDPglycerol  (cytosol)
   Genes: 1590_._209_._peg_._2052 or 1590_._209_._peg_._791

8. ethanolamine ammonia-lyase (acetaldehyde-forming) (rxn00539_c), EC 4.3.1.7
   Aminoethanol ⇌ NH3 + Acetaldehyde  (cytosol)
   Genes: 1590_._209_._peg_._1218

9. ATP:choline phosphotransferase (rxn00751_c), EC 2.7.1.32
   ATP + Choline ⇌ ADP + H+ + Phosphocholine  (cytosol)
   Genes: 1590_._209_._peg_._406

10. CTP:ethanolamine-phosphate cytidylyltransferase (rxn01479_c), EC 2.7.7.14
   CTP + Phosphoethanolamine ⇌ PPi + CDPethanolamine  (cytosol)
   Genes: 1590_._209_._peg_._586

Genes: 1590_._209_._peg_._1218, 1590_._209_._peg_._839, 1590_._209_._peg_._2357, 1590_._209_._peg_._2944, 1590_._209_._peg_._546, 1590_._209_._peg_._726, 1590_._209_._peg_._586, 1590_._209_._peg_._406, 1590_._209_._peg_._2980, 1590_._209_._peg_._2052, 1590_._209_._peg_._791